One subsystem of output_orthofinder_from_IAI1 (PaulineGHG/aucomana), a genome-scale metabolic model of an organism or community that the file does not name: 4 reactions and 3 genes.

reaction | equation | compartment | EC | gene rule | PMID
fused 4'-phosphopantothenoylcysteine decarboxylase; phosphopantothenoylcysteine synthetase, FMN-binding | (R)-4'-phosphopantothenate + L-cysteine + CTP => H+ + (R)-4'-phosphopantothenoyl-L-cysteine + diphosphate + CMP | cytosol | - | SF3678 | -
fused 4'-phosphopantothenoylcysteine decarboxylase; phosphopantothenoylcysteine synthetase, FMN-binding | H+ + (R)-4'-phosphopantothenoyl-L-cysteine => 4'-phosphopantetheine + CO2 | cytosol | - | SF3678 | -
pantetheine-phosphate adenylyltransferase | H+ + 4'-phosphopantetheine + ATP => 3'-dephospho-CoA + diphosphate | cytosol | - | SF3673 | -
dephospho-CoA kinase | 3'-dephospho-CoA + ATP => H+ + CoA + ADP | cytosol | - | SF0100 | -

Subsystem: coenzyme A biosynthesis I (prokaryotic)